One subsystem of AGORA2 Escherichia coli 8 0586, a genome-scale metabolic model of Escherichia coli 8 0586, version 2.01: 16 reactions and 18 genes.

1. ATP:2-deoxy-5-hydroxymethylcytidine-5-diphosphate phosphotransferase
   2-Deoxy-5-hydroxymethylcytidine-5-diphosphate + ATP <-> 2-Deoxy-5-hydroxymethylcytidine-5-triphosphate + ADP  (cytosol)
   Genes: WP_000963837.1

2. Cytosine Deaminase, EC 3.5.4.1
   cytosine + H2O + H+ -> Ammonium + uracil  (cytosol)
   Genes: BD70_RS03430 or WP_001301830.1

3. Pyrimidine-Nucleoside Phosphorylase (Uracil), EC 2.4.2.2, 2.4.2.3
   phosphate + Uridine <-> alpha-D-Ribose 1-phosphate + uracil  (cytosol)
   Genes: BD70_RS26570 or WP_000045180.1

4. dCTP aminohydrolase (dUMP-forming)
   dCTP + 2 H2O -> dUMP + Ammonium + Diphosphate  (cytosol)
   Genes: WP_000553550.1 or BD70_RS16855

5. 5-Nucleotidase (dUMP), EC 3.1.3.5, 3.1.3.89
   dUMP + H2O -> Deoxyuridine + phosphate  (cytosol)
   Genes: BD70_RS04175 or BD70_RS20420

6. Dihydropyrimidinase (5, 6-Dihydrouracil), EC 3.5.2.2
   5,6-dihydrouracil + H2O -> N-carbamoyl-beta-alaninate + H+  (cytosol)
   Genes: BD70_RS28515

7. Dihydropyrimidinase (Dihydrothymine), EC 3.5.2.2
   5,6-dihydrothymine + H2O -> 3-Ureidoisobutyrate + H+  (cytosol)
   Genes: BD70_RS28515

8. DUTP Diphosphatase, EC 3.6.1.-, 3.6.1.23, 3.6.1.9
   dUTP + H2O -> dUMP + H+ + Diphosphate  (cytosol)
   Genes: (BD70_RS25275 or WP_000976070.1) or (WP_001301859.1 or BD70_RS22190 or WP_001281927.1)

9. 5-Methylcytosine aminohydrolase, EC 3.5.4.1
   5-Methylcytosine + H2O + H+ -> Ammonium + Thymine  (cytosol)
   Genes: BD70_RS03430 or WP_001301830.1

10. Thymidine Phosphorylase, EC 2.4.2.2, 2.4.2.4
   phosphate + Thymidine <-> 2-Deoxy-D-ribose 1-phosphate + Thymine  (cytosol)
   Genes: BD70_RS01250 or WP_000477811.1

11. 5-Nucleotidase (UMP), EC 3.1.3.5
   H2O + UMP -> phosphate + Uridine  (cytosol)
   Genes: BD70_RS04175

12. 5-Nucleotidase (dCMP), EC 3.1.3.5, 3.1.3.89
   dCMP + H2O -> Deoxycytidine + phosphate  (cytosol)
   Genes: BD70_RS04175

13. Deoxycytidine Deaminase, EC 3.5.4.5
   Deoxycytidine + H2O + H+ -> Deoxyuridine + Ammonium  (cytosol)
   Genes: (WP_000553550.1 or BD70_RS16855) or BD70_RS04485

14. 5-Nucleotidase (CMP), EC 3.1.3.5, 3.1.3.91
   CMP + H2O -> Cytidine + phosphate  (cytosol)
   Genes: BD70_RS04175

15. Cytidine Deaminase, EC 3.5.4.5
   Cytidine + H2O + H+ -> Ammonium + Uridine  (cytosol)
   Genes: (BD70_RS16855 or WP_000553550.1) or BD70_RS04485

16. 5-Nucleotidase (dTMP), EC 3.1.3.35, 3.1.3.5, 3.1.3.89
   dTMP + H2O -> phosphate + Thymidine  (cytosol)
   Genes: BD70_RS04175

Subsystem: Pyrimidine catabolism